One subsystem of Generated from BioCyc Pathway/Genome Database (SystemsBioinformatics/pub-data), a genome-scale metabolic model of Pseudomonas putida KT2440: 3 reactions and 1 gene.

reaction | equation | compartment | EC | gene rule | PMID
D-glucuronate dehydrogenase | beta-D-glucuronate + NAD+ => D-glucaro-1,5-lactone + NADH + H+ | CCO-CYTOSOL | 1.1.1.203 | PP_1171 | -
RXN-15905 | D-glucaro-1,5-lactone => D-glucaro-1,4-lactone | CCO-CYTOSOL | - | - | -
RXN-15907 | D-glucaro-1,4-lactone => 5-dehydro-4-deoxy-D-glucarate + H+ | CCO-CYTOSOL | 5.5.1.27 | - | -

Subsystem: D-glucuronate degradation II